One subsystem of Erwinia_amylovora_CFBP1430_SEED_model (roschlec/phdproject), a genome-scale metabolic model of Erwinia amylovora CFBP1430: 3 reactions and 4 genes.
The model file names no subsystems; reactions are grouped by the subsystem or pathway that their identifiers have in BiGG, VMH, KEGG or MetaCyc, so a group may be only a fragment of its pathway.

1. rxn07680, EC 1.1.1.211, 1.1.1.35
   NAD + 3-Hydroxy-OPC8-CoA <=> NADH + H+ + 3-Oxo-OPC8-CoA  (cytosol_0)
   Genes: fig|665029.12.peg.223 or fig|665029.12.peg.6175 or fig|665029.12.peg.3977 or fig|665029.12.peg.2421

2. rxn07688, EC 1.1.1.211, 1.1.1.35
   NAD + 3-Hydroxy-OPC4-CoA <=> NADH + H+ + 3-Oxo-OPC4-CoA  (cytosol_0)
   Genes: fig|665029.12.peg.3977 or fig|665029.12.peg.6175 or fig|665029.12.peg.223 or fig|665029.12.peg.2421

3. rxn07684, EC 1.1.1.211, 1.1.1.35
   NAD + 3-Hydroxy-OPC6-CoA <=> NADH + H+ + 3-Oxo-OPC6-CoA  (cytosol_0)
   Genes: fig|665029.12.peg.223 or fig|665029.12.peg.6175 or fig|665029.12.peg.3977 or fig|665029.12.peg.2421

Genes: fig|665029.12.peg.223, fig|665029.12.peg.6175, fig|665029.12.peg.3977, fig|665029.12.peg.2421

Subsystem: alpha-Linolenic acid metabolism